AGORA 1.03 Lactobacillus delbrueckii subsp. bulgaricus ATCC BAA-365: Nucleotide interconversion
Organism: Lactobacillus delbrueckii subsp. bulgaricus ATCC BAA-365
64 reactions and 29 genes.

reaction | equation | compartment | EC | gene rule | PMID
23PDE2: 2,3-Cyclic UMP 3-nucleotidohydrolase | 2,3-cyclic UMP(1-) + H2O -> 3-UMP(2-) + H+ | cytosol | - | 321956.5.peg.670 | -
23PDE4: 2,3-Cyclic CMP 3-nucleotidohydrolase | 2,3-Cyclic CMP + H2O -> 3-cmp + H+ | cytosol | - | 321956.5.peg.670 | -
23PDE7: 2,3-Cyclic AMP 3-nucleotidohydrolase | 2,3-Cyclic AMP + H2O -> 3-AMP(2-) + H+ | cytosol | - | 321956.5.peg.670 | -
23PDE9: 2,3-Cyclic GMP 3-nucleotidohydrolase | 2,3-Cyclic GMP + H2O -> 3-GMP + H+ | cytosol | - | 321956.5.peg.670 | -
ADK1: Adenylate Kinase | AMP + ATP <-> 2 ADP | cytosol | 2.7.4.3 | 321956.5.peg.332 | -
ADK3: Adentylate Kinase (GTP) | AMP + GTP <-> ADP + GDP | cytosol | 2.7.4.10, 2.7.4.4 | 321956.5.peg.332 | -
ADNCYC: Adenylate Cyclase | ATP -> 3,5-cyclic AMP(1-) + Diphosphate | cytosol | 4.6.1.1 | 321956.5.peg.461 | -
ADPRDP: ADPribose Diphosphatase | ADPribose + H2O -> AMP + 2 H+ + alpha-D-Ribose 5-phosphate | cytosol | 3.6.1.13 | 321956.5.peg.1358 or 321956.5.peg.613 | -
BPNT: 3, 5-Bisphosphate Nucleotidase | H2O + adenosine 3,5-bismonophosphate(4-) -> AMP + phosphate | cytosol | 3.1.3.7, 3.1.3.97 | - | -
CYTDK1: ATPcytidine 5-Phosphotransferase | ATP + Cytidine -> ADP + CMP + H+ | cytosol | 2.7.1.213, 2.7.1.48 | 321956.5.peg.402 and 321956.5.peg.403 | -
CYTDK2: cytidine kinase (GTP) | Cytidine + GTP -> CMP + GDP + H+ | cytosol | 2.7.1.213, 2.7.1.48 | 321956.5.peg.402 and 321956.5.peg.403 | -
CYTK1: Cytidylate Kinase (CMP) | ATP + CMP <-> ADP + CDP | cytosol | 2.7.4.14, 2.7.4.25 | 321956.5.peg.688 | -
ADK5: adenylate kinase (CTP) | AMP + CTP <-> ADP + CDP | cytosol | - | 321956.5.peg.332 | -
NDPK3: Nucleoside-Diphosphate Kinase (ATP:CDP) | ATP + CDP <-> ADP + CTP | cytosol | 2.7.4.6 | - | -
RNTR3: ribonucleoside-triphosphate reductase (CTP) | CTP + Reduced thioredoxin -> dCTP + H2O + Oxidized thioredoxin | cytosol | 1.17.4.2 | 321956.5.peg.166 | -
ADK8: adenylate kinase (dCTP) | AMP + dCTP <-> ADP + dCDP | cytosol | - | 321956.5.peg.332 | -
CYTK2: Cytidylate Kinase (dCMP) | ATP + dCMP <-> ADP + dCDP | cytosol | 2.7.4.13, 2.7.4.14, 2.7.4.25 | 321956.5.peg.688 | -
NDPK7: Nucleoside-Diphosphate Kinase (ATP:dCDP) | ATP + dCDP <-> ADP + dCTP | cytosol | 2.7.4.6 | - | -
DURIK1: Deoxyuridine Kinase (ATP:Deoxyuridine) | ATP + Deoxyuridine -> ADP + dUMP + H+ | cytosol | 2.7.1.145, 2.7.1.21 | 321956.5.peg.562 | -
TMDS: Thymidylate Synthase | dUMP + 5,10-Methylenetetrahydrofolate -> 7,8-Dihydrofolate + dTMP | cytosol | 2.1.1.45 | 321956.5.peg.647 | -
DTMPK: DTMP Kinase | ATP + dTMP -> ADP + dTDP | cytosol | 2.7.4.12, 2.7.4.13, 2.7.4.9 | 321956.5.peg.1308 | -
ADK10: adenylate kinase (dTTP) | AMP + dTTP <-> ADP + dTDP | cytosol | - | 321956.5.peg.332 | -
NDPK4: Nucleoside-Diphosphate Kinase (ATP:dTDP) | ATP + dTDP <-> ADP + dTTP | cytosol | 2.7.4.6 | - | -
URIDK3: ATP:dUMP Phosphotransferase | ATP + dUMP <-> ADP + dUDP | cytosol | - | 321956.5.peg.1082 | -
ADK11: adenylate kinase (dUTP) | AMP + dUTP <-> ADP + dUDP | cytosol | - | 321956.5.peg.332 | -
NDPK6: Nucleoside-Diphosphate Kinase (ATP:dUDP) | ATP + dUDP <-> ADP + dUTP | cytosol | 2.7.4.6 | - | -
INSH: Inosine hydrolase | H2O + Inosine -> Hypoxanthine + D-ribose | cytosol | 3.2.2.1, 3.2.2.2, 3.2.2.8 | 321956.5.peg.419 or 321956.5.peg.663 | -
NDPK1: Nucleoside-Diphosphate Kinase (ATP:GDP) | ATP + GDP <-> ADP + GTP | cytosol | 2.7.4.6 | - | -
NDPK2: Nucleoside-Diphosphate Kinase (ATP:UDP) | ATP + UDP <-> ADP + UTP | cytosol | 2.7.4.6 | - | -
CTPS1: CTP Synthase (NH3) | ATP + Ammonium + UTP -> ADP + CTP + 2 H+ + phosphate | cytosol | 6.3.4.2 | 321956.5.peg.275 | -
CYTDK4: UTPcytidine 5-phosphotransferase | Cytidine + UTP -> CMP + H+ + UDP | cytosol | - | 321956.5.peg.402 and 321956.5.peg.403 | -
RNTR4: ribonucleoside-triphosphate reductase (UTP) | Reduced thioredoxin + UTP -> dUTP + H2O + Oxidized thioredoxin | cytosol | 1.17.4.2 | 321956.5.peg.166 | -
UTPATPT: Uridine triphosphate:AMP phosphotransferase | AMP + UTP <-> ADP + UDP | cytosol | - | 321956.5.peg.332 | -
NTD7: 5-Nucleotidase (AMP) | AMP + H2O -> Adenosine + phosphate | cytosol | 3.1.3.5 | 321956.5.peg.1102 | -
PPGPPDP: guanosine-3,5-bis(diphosphate) 3-diphosphatase | H2O + Guanosine 3,5-bis(diphosphate) -> GDP + Diphosphate | cytosol | 3.1.7.2 | 321956.5.peg.720 | -
RNTR1: ribonucleoside-triphosphate reductase (ATP) | ATP + Reduced thioredoxin -> dATP + H2O + Oxidized thioredoxin | cytosol | 1.17.4.2 | 321956.5.peg.166 | -
ADK7: adenylate kinase (dATP) | AMP + dATP <-> ADP + dADP | cytosol | - | 321956.5.peg.332 | -
GK2: guanylate kinase (GMPdATP) | dATP + GMP <-> dADP + GDP | cytosol | 2.7.4.8 | 321956.5.peg.1139 or 321956.5.peg.1574 | -
NDPK8: Nucleoside-Diphosphate Kinase (ATP:dADP) | ATP + dADP <-> ADP + dATP | cytosol | 2.7.4.6 | - | -
r0345: ATP:AMP Phosphotransferase Ec:2.7.4.11 | ATP + dAMP(2-) <-> ADP + dADP | cytosol | - | 321956.5.peg.332 | -
RNTR2: ribonucleoside-triphosphate reductase (GTP) | GTP + Reduced thioredoxin -> dGTP + H2O + Oxidized thioredoxin | cytosol | 1.17.4.2 | 321956.5.peg.166 | -
ADK9: adenylate kinase (dGTP) | AMP + dGTP <-> ADP + dGDP | cytosol | - | 321956.5.peg.332 | -
DGK1: Deoxyguanylate Kinase (dGMP:ATP) | ATP + dGMP <-> ADP + dGDP | cytosol | 2.7.4.12, 2.7.4.13, 2.7.4.8 | 321956.5.peg.1139 or 321956.5.peg.1574 | -
NDPK5: Nucleoside-Diphosphate Kinase (ATP:dGDP) | ATP + dGDP <-> ADP + dGTP | cytosol | 2.7.4.6 | - | -
NTPTP1: Nucleoside triphosphate tripolyhydrolase | dGTP + H2O -> Deoxyguanosine + triphosphate(5-) | cytosol | 3.1.5.1 | 321956.5.peg.272 | -
r0456: ATP:Deoxyguanosine 5-Phosphotransferase | ATP + Deoxyguanosine -> ADP + dGMP + H+ | cytosol | - | (321956.5.peg.1699 and 321956.5.peg.1700) or (321956.5.peg.1699 and 321956.5.peg.1700) | -
NTD8: 5-Nucleotidase (dGMP) | dGMP + H2O -> Deoxyguanosine + phosphate | cytosol | 3.1.3.5, 3.1.3.89 | 321956.5.peg.1102 | -
ADK2: adenylate kinase (Inorganic triphosphate) | AMP + triphosphate(5-) <-> ADP + Diphosphate | cytosol | 2.7.4.3 | 321956.5.peg.332 | -
TMDK1: Thymidine Kinase (ATP:Thymidine) | ATP + Thymidine -> ADP + dTMP + H+ | cytosol | 2.7.1.145, 2.7.1.21 | 321956.5.peg.562 | -
UMPK: UMP Kinase | ATP + UMP <-> ADP + UDP | cytosol | 2.7.4.14, 2.7.4.22, 2.7.4.4 | 321956.5.peg.1082 | -
ADSS: Adenylosuccinate Synthase | L-aspartate(1-) + GTP + IMP -> N6-(1,2-Dicarboxyethyl)-AMP + GDP + 2 H+ + phosphate | cytosol | 6.3.4.4 | 321956.7.peg.248 and 321956.7.peg.249 | -
CYTDK3: ITPcytidine 5-phosphotransferase | Cytidine + ITP(3-) -> CMP + H+ + IDP(3-) | cytosol | - | 321956.5.peg.688 | -
NDPK9: Nucleoside-Diphosphate Kinase (ATP:IDP) | ATP + IDP(3-) <-> ADP + ITP(3-) | cytosol | 2.7.4.6 | - | -
DADA: Deoxyadenosine Deaminase | 2-deoxyadenosine + H2O + H+ -> Deoxyinosine + Ammonium | cytosol | 3.5.4.4 | 321956.5.peg.1178 | -
DADNK: Deoxyadenosine Kinase | ATP + 2-deoxyadenosine -> ADP + dAMP(2-) + H+ | cytosol | 2.7.1.145, 2.7.1.74, 2.7.1.76 | (321956.5.peg.1699 and 321956.5.peg.1700) or (321956.5.peg.1699 and 321956.5.peg.1700) | -
NTD6: 5-Nucleotidase (dAMP) | dAMP(2-) + H2O -> 2-deoxyadenosine + phosphate | cytosol | 3.1.3.5, 3.1.3.89 | 321956.5.peg.1102 | -
GK1: Guanylate Kinase (GMP:ATP) | ATP + GMP <-> ADP + GDP | cytosol | 2.7.4.8 | 321956.5.peg.1139 or 321956.5.peg.1574 | -
GMPR: GMP Reductase | GMP + 2 H+ + NADPH -> IMP + NADP+ + Ammonium | cytosol | 1.7.1.7 | 321956.5.peg.216 | -
IMPD: IMP Dehydrogenase | H2O + IMP + NAD+ -> H+ + NADH + Xanthosine 5-phosphate | cytosol | 1.1.1.205 | 321956.5.peg.221 | -
GMPS2: GMP Synthase | ATP + L-glutamine + H2O + Xanthosine 5-phosphate -> AMP + L-glutamate(1-) + GMP + 2 H+ + Diphosphate | cytosol | 6.3.5.2 | 321956.5.peg.222 | -
NTD9: 5-Nucleotidase (GMP) | GMP + H2O -> Guanosine + phosphate | cytosol | 3.1.3.5 | 321956.5.peg.1102 | -
GNNUC: Guanosine ribohydrolase | Guanosine + H2O -> Guanine + D-ribose | cytosol | 3.2.2.1, 3.2.2.8 | 321956.5.peg.419 or 321956.5.peg.663 | -
NTD10: 5-Nucleotidase (XMP) | H2O + Xanthosine 5-phosphate -> phosphate + xanthosine | cytosol | 3.1.3.5 | 321956.5.peg.1102 | -
XTSNH: Xanthosine hydrolase | H2O + xanthosine -> D-ribose + Xanthine | cytosol | 3.2.2.1 | 321956.5.peg.419 or 321956.5.peg.663 | -